Path2Models BMID000000141918: Ascorbate and aldarate metabolism
Organism: Corynebacterium jeikeium (strain K411)
3 reactions and 3 genes.
The model assigns no subsystems; reactions are grouped by the KEGG pathway of their KEGG reaction, so a group may be only a fragment of its pathway. Arrows are two-way because the pipeline did not curate directions.

- H2O + NADP(+) + 2,5-dioxopentanoate ⇌ 2 H(+) + 2-oxoglutarate + NADPH in the intracellular. 2,5-dioxopentanoate:NADP+ 5-oxidoreductase (EC 1.2.1.-, 1.2.1.26, 1.2.1.3), encoded by jk0202. KEGG R00264.
- H2O + UDP-D-glucose(2-) + 2 NAD(+) ⇌ 3 H(+) + 2 NADH(2-) + UDP-alpha-D-glucuronate(3-) in the intracellular. UDP-glucose:NAD+ 6-oxidoreductase (EC 1.1.1.22), encoded by jk0173 or MetaCyc_GJ8V_179_MONOMER. KEGG R00286.
- 3 H(+) + NADH(2-) + D-glucarate ⇌ D-glucurono-6,3-lactone + 2 H2O + NAD(+) in the intracellular. D-Glucuronolactone:NAD+ oxidoreductase (EC 1.2.1.3), encoded by jk0202. KEGG R02957.